# Phosphatidylcholine Biosynthesis PC(22:2(13Z,16Z)/24:0) (SMP0014880, PW015751)

Organism: Homo sapiens
Category: Metabolite Pathway / Metabolic

## Description
Phosphatidylcholines (PC) are a class of phospholipids that incorporate a phosphocholine headgroup into a diacylglycerol backbone. They are the most abundant phospholipid in eukaryotic cell membranes and has both structural and signalling roles. In eukaryotes, there exist two phosphatidylcholine biosynthesis pathways: the Kennedy pathway and the methylation pathway. The Kennedy pathway begins with the direct phosphorylation of free choline into phosphocholine followed by conversion into CDP-choline and subsequently phosphatidylcholine. It is the major synthesis route in animals. The methylation pathway involves the 3 successive methylations of phosphatidylethanolamine to form phosphatidylcholine. The first reaction of the Kennedy pathway involves the cytosol-localized enzyme choline/ethanolamine kinase catalyzing the conversion of choline into phosphocholine. Second, choline-phosphate cytidylyltransferase, localized to the endoplasmic reticulum membrane, catalyzes the conversion of phosphocholine to CDP-choline. Last, choline/ethanolaminephosphotransferase catalyzes phosphatidylcholine biosynthesis from CDP-choline. It requires either magnesium or manganese ions as cofactors. A parallel Kennedy pathway forms phosphatidylethanolamine from ethanolamine - the only difference being a different enzyme, ethanolamine-phosphate cytidylyltransferase, catalyzing the second step. Phosphatidylethanolamine is also synthesized from phosphatidylserine in the mitochondrial membrane by phosphatidylserine decarboxylase. Phosphatidylethanolamine funnels into the methylation pathway in which phosphatidylethanolamine N-methyltransferase (PEMT) then catalyzes three sequential N-methylation steps to convert phosphatidylethanolamine to phosphatidylcholine. PEMT uses S-adenosyl-L-methionine as a methyl donor.

## Proteins
Phosphatidylethanolamine N-methyltransferase (PEMT, Q9UBM1); Phosphatidylserine decarboxylase proenzyme (PISD, Q9UG56); Ethanolamine-phosphate cytidylyltransferase (PCYT2, Q99447); Choline/ethanolaminephosphotransferase 1 (CEPT1, Q9Y6K0); Choline kinase alpha (CHKA, P35790); Choline-phosphate cytidylyltransferase A (PCYT1A, P49585)

## Metabolites
Adenosine diphosphate; Adenosine triphosphate; CDP-Choline; CDP-Ethanolamine; Carbon dioxide; Choline; Cytidine monophosphate; Cytidine triphosphate; DG(22:2(13Z,16Z)/24:0/0:0); Ethanolamine; Hydrogen Ion; O-Phosphoethanolamine; PC(22:2(13Z,16Z)/24:0); PE(22:2(13Z,16Z)/24:0); PE-NMe(22:2(13Z,16Z)/24:0); PE-NMe2(22:2(13Z,16Z)/24:0); PS(22:2(13Z,16Z)/24:0); Phosphorylcholine; Pyrophosphate; S-Adenosylhomocysteine; S-Adenosylmethionine

## Reactions
1. PS(22:2(13Z,16Z)/24:0) => PE(22:2(13Z,16Z)/24:0) + Carbon dioxide; catalyst: Phosphatidylserine decarboxylase proenzyme (PISD)
2. PE(22:2(13Z,16Z)/24:0) + S-Adenosylmethionine => S-Adenosylhomocysteine + PE-NMe(22:2(13Z,16Z)/24:0); catalyst: Phosphatidylethanolamine N-methyltransferase (PEMT)
3. PE-NMe(22:2(13Z,16Z)/24:0) + S-Adenosylmethionine => S-Adenosylhomocysteine + PE-NMe2(22:2(13Z,16Z)/24:0); catalyst: Phosphatidylethanolamine N-methyltransferase (PEMT); EC 2.1.1.71
4. PE-NMe2(22:2(13Z,16Z)/24:0) + S-Adenosylmethionine => S-Adenosylhomocysteine + PC(22:2(13Z,16Z)/24:0); catalyst: Phosphatidylethanolamine N-methyltransferase (PEMT); EC 2.1.1.71
5. Ethanolamine + Adenosine triphosphate => Adenosine diphosphate + Hydrogen Ion + O-Phosphoethanolamine; catalyst: Choline kinase alpha (CHKA); EC 2.7.1.82
6. Cytidine triphosphate + O-Phosphoethanolamine => CDP-Ethanolamine + Pyrophosphate; catalyst: Ethanolamine-phosphate cytidylyltransferase (PCYT2); EC 2.7.7.14
7. CDP-Ethanolamine + DG(22:2(13Z,16Z)/24:0/0:0) => Cytidine monophosphate + PE(22:2(13Z,16Z)/24:0); catalyst: Choline/ethanolaminephosphotransferase 1 (CEPT1)
8. Choline + Adenosine triphosphate => Adenosine diphosphate + Phosphorylcholine; catalyst: Choline kinase alpha (CHKA)
9. Cytidine triphosphate + Phosphorylcholine => CDP-Choline + Pyrophosphate; catalyst: Choline-phosphate cytidylyltransferase A (PCYT1A); EC 2.7.7.15
10. CDP-Choline + DG(22:2(13Z,16Z)/24:0/0:0) => Cytidine monophosphate + PC(22:2(13Z,16Z)/24:0) + Hydrogen Ion; catalyst: Choline/ethanolaminephosphotransferase 1 (CEPT1)

## References
PMID 19915674, PMID 22791820, PMID 10893425, PMID 24387990, PMID 24387991, PMID 7918629, PMID 9083101, PMID 14702039